One subsystem of Diaphorobacter-nitroreducens (paromita98/RECONSTRUCTION-OF-GENOME-SCALE-METABOLIC-MODEL), a genome-scale metabolic model of Diaphorobacter nitroreducens: 13 reactions and 2 genes.

reaction | equation | compartment | EC | gene rule | PMID
Adenosine aminohydrolase | H2O + H+ + Adenosine => NH3 + Inosine | cytosol | 3.5.4.4 | - | -
inosine:phosphate alpha-D-ribosyltransferase | Phosphate + Inosine <=> Ribose 1-phosphate + HYXN | cytosol | 2.4.2.1 | NZ_CP016278_1_1260045_1259230 or NZ_CP016278_1_556002_555688 | -
Deoxyinosine:orthophosphate ribosyltransferase | Phosphate + Deoxyinosine <=> HYXN + deoxyribose-1-phosphate | cytosol | 2.4.2.1 | NZ_CP016278_1_1260045_1259230 or NZ_CP016278_1_556002_555688 | -
Deoxyguanosine:orthophosphate ribosyltransferase | Phosphate + Deoxyguanosine <=> Guanine + deoxyribose-1-phosphate | cytosol | 2.4.2.1 | NZ_CP016278_1_1260045_1259230 or NZ_CP016278_1_556002_555688 | -
guanosine:phosphate alpha-D-ribosyltransferase | Phosphate + Guanosine <=> Ribose 1-phosphate + Guanine | cytosol | 2.4.2.1 | NZ_CP016278_1_1260045_1259230 or NZ_CP016278_1_556002_555688 | -
Adenosine:phosphate alpha-D-ribosyltransferase | Phosphate + Adenosine <=> Adenine + Ribose 1-phosphate | cytosol | 2.4.2.1 | NZ_CP016278_1_1260045_1259230 or NZ_CP016278_1_556002_555688 | -
Deoxyadenosine:orthophosphate ribosyltransferase | Phosphate + Deoxyadenosine <=> Adenine + deoxyribose-1-phosphate | cytosol | 2.4.2.1 | NZ_CP016278_1_1260045_1259230 or NZ_CP016278_1_556002_555688 | -
deoxyuridine:orthophosphate 2-deoxy-D-ribosyltransferase | Phosphate + Deoxyuridine <=> Uracil + deoxyribose-1-phosphate | cytosol | 2.4.2.1 | NZ_CP016278_1_1260045_1259230 or NZ_CP016278_1_556002_555688 | -
purine-nucleoside:phosphate ribosyltransferase | Phosphate + Nebularine <=> Ribose 1-phosphate + Purine | cytosol | 2.4.2.1 | NZ_CP016278_1_1260045_1259230 or NZ_CP016278_1_556002_555688 | -
N-Ribosylnicotinamide:orthophosphate ribosyltransferase | Phosphate + N-Ribosylnicotinamide => H+ + Nicotinamide + Ribose 1-phosphate | cytosol | 2.4.2.1 | NZ_CP016278_1_1260045_1259230 or NZ_CP016278_1_556002_555688 | -
Nicotinate D-ribonucleoside:orthophosphate ribosyltransferase | Phosphate + Nicotinate D-ribonucleoside => H+ + Ribose 1-phosphate + Niacin | cytosol | 2.4.2.1 | NZ_CP016278_1_1260045_1259230 or NZ_CP016278_1_556002_555688 | -
Xanthosine:orthophosphate ribosyltransferase | Phosphate + Xanthosine => Ribose 1-phosphate + XAN | cytosol | 2.4.2.1 | NZ_CP016278_1_1260045_1259230 or NZ_CP016278_1_556002_555688 | -
Deoxyadenosine aminohydrolase | H2O + H+ + Deoxyadenosine => NH3 + Deoxyinosine | cytosol | 3.5.4.4 | - | -

Subsystem: adenine and adenosine salvage V